blankName (saracardoso/Metabolic_Models): Pantothenate and CoA biosynthesis
Organism: Homo sapiens
19 reactions and 15 genes.

reaction | equation | compartment | EC | gene rule | PMID
MAR04715 | ATP + pantetheine -> ADP + H+ + phosphopantetheine | mitochondria | 2.7.1.33, 2.7.1.34 | PANK3 or PANK2 or PANK1 or PANK4 | 13163064, 15105273, 15659606
MAR04734 | ATP + H+ + phosphopantetheine -> dephospho-CoA + PPi | mitochondria | 2.7.7.3 | COASY | 11923312, 11994049, 13163064, 15893380
MAR04058 | ATP + dephospho-CoA -> ADP + CoA + H+ | mitochondria | 2.7.1.24 | COASY | 11923312, 11994049, 13163064, 15893380
MAR04731 | (R)-4-phosphopantothenoyl-cysteine + ADP + H+ -> ATP + N-pantothenoylcysteine | mitochondria | 2.7.1.33 | PANK3 or PANK2 or PANK1 or PANK4 | 10625688, 13630913, 15105273, 15659606, 16040613 Closed in the default model.
MAR04733 | (R)-4-phosphopantothenoyl-cysteine + H+ -> CO2 + phosphopantetheine | mitochondria | 4.1.1.36 | PPCDC | 11923312, 13630913, 15893380, 4459135, 6061681 Closed in the default model.
MAR07731 | CoA + H2O -> dephospho-CoA + Pi | lysosome | 3.1.3.2 | ACP2 | -
MAR03871 | ATP + dephospho-CoA -> ADP + CoA + H+ | cytosol | 2.7.1.24 | COASY | 11923312, 11994049, 13163064, 15893380
MAR04498 | [ACP] + H2O -> apo-[ACP] + H+ + phosphopantetheine | cytosol | 3.1.4.14 | - | 220505, 5671058
MAR04500 | apo-[ACP] + CoA -> [ACP] + H+ + PAP | cytosol | 2.7.8.- | AASDHPPT | 12815048, 4561013
MAR04727 | ATP + H+ + phosphopantetheine <-> dephospho-CoA + PPi | cytosol | 2.7.7.3 | COASY | 11923312, 11994049, 13163064, 15893380
MAR04732 | dephospho-CoA + H2O -> AMP + 2 H+ + phosphopantetheine | cytosol | 3.6.1.9 | ENPP3 or ENPP1 | 11579996, 11946484 Closed in the default model.
MAR08792 | H2O + phosphopantetheine -> pantetheine + Pi | cytosol | - | - | - Closed in the default model.
MAR04714 | ATP + pantetheine -> ADP + H+ + phosphopantetheine | cytosol | 2.7.1.33, 2.7.1.34 | PANK3 or PANK2 or PANK1 or PANK4 | 13163064, 15105273, 15659606 Closed in the default model.
MAR04717 | H2O + pantetheine <-> cysteamine + pantothenate | cytosol | 3.5.1.92 | VNN1 or VNN2 | 13163064
MAR04718 | ATP + pantothenate -> ADP + D-4-phosphopantothenate + H+ | cytosol | 2.7.1.33 | PANK3 or PANK2 or PANK1 or PANK4 | 10625688, 11923312, 13630913, 15105273, 15659606, 15893380, 16040613, 17242360, 2995137, 2999132, 4337331, 7084227
MAR04723 | CTP + cysteine + D-4-phosphopantothenate -> (R)-4-phosphopantothenoyl-cysteine + CMP + H+ + PPi | cytosol | 6.3.2.5 | PPCS | 11923312, 12906824, 15893380
MAR04725 | (R)-4-phosphopantothenoyl-cysteine + H+ -> CO2 + phosphopantetheine | cytosol | 4.1.1.36 | PPCDC | 11923312, 13630913, 15893380, 4459135, 6061681 Closed in the default model.
MAR04730 | (R)-4-phosphopantothenoyl-cysteine + ADP + H+ <-> ATP + N-pantothenoylcysteine | cytosol | 2.7.1.33 | PANK3 or PANK2 or PANK1 or PANK4 | 10625688, 13630913, 15105273, 15659606, 16040613
MAR04716 | H+ + N-pantothenoylcysteine -> CO2 + pantetheine | cytosol | 4.1.1.30 | GCDH or SYCE2 | 13163064

Genes: COASY, AASDHPPT, PANK3, PANK2, PANK1, PANK4, GCDH, SYCE2, VNN1, VNN2, PPCS, PPCDC, ENPP3, ENPP1, ACP2